O-Antigen nucleotide sugar biosynthesis - Clostridium sp. SY8519
KEGG pathway cls00541
Organism: Clostridium sp. SY8519 (Prokaryotes > Bacteria > Clostridia > Clostridium)
Genes are placed on KEGG's reference pathway by orthology. The organism may not use every step.
Class: Metabolism > Glycan biosynthesis and metabolism

The O-antigen is a repetitive glycan polymer with a repeat unit of two to six sugar residues, and comprises the outermost and immunogenic domain of the lipopolysaccharide (map00540). Most of the sugar residues are derived from nucleotide sugars and the genes for their biosynthesis seem to be well conserved among Gram-negative bacterial species. They include UDP-sugars synthesized from Glc-1P via UDP-Glc or from GlcNAc-1P via UDP-GlcNAc, GDP-sugars synthesized from Fru-6P via GDP-Man, and dTDP-sugars and CDP-sugars synthesized from Glc-1P via dTDP-Glc and CDP-Glc, respectively. CMP-sugars are also synthesized from UDP-GlcNAc. The O-antigen nucleotide sugar biosynthesis genes often form gene clusters with glycosyltransferase genes and other processing genes such as for translocation and polymerization.

dTDP-L-Rha biosynthesis, Glc-1P => dTDP-L-Rha (module M00793, complete in this genome)
(1) D-Glucose 1-phosphate => dTDP-glucose. dTTP + D-Glucose 1-phosphate <=> Diphosphate + dTDP-glucose (R02328, EC 2.7.7.24). Catalysed by glucose-1-phosphate thymidylyltransferase: RfbA (CXIVA_25370).
(2) dTDP-glucose => dTDP-4-oxo-6-deoxy-D-glucose. dTDP-glucose <=> dTDP-4-oxo-6-deoxy-D-glucose + H2O (R06513, EC 4.2.1.46). Catalysed by dTDP-glucose 4,6-dehydratase: CXIVA_25360.
(3) dTDP-4-oxo-6-deoxy-D-glucose <=> dTDP-4-dehydro-beta-L-rhamnose (R06514, EC 5.1.3.13). Catalysed by dTDP-4-dehydrorhamnose 3,5-epimerase: CXIVA_25340.
(4) dTDP-4-dehydro-beta-L-rhamnose => dTDP-L-rhamnose. dTDP-L-rhamnose + NADP+ <=> dTDP-4-dehydro-beta-L-rhamnose + NADPH + H+ (R02777, EC 1.1.1.133). Catalysed by dTDP-4-dehydrorhamnose reductase: CXIVA_25350.

Further reactions
  UDP-glucose => UDP-glucuronate. UDP-glucose + H2O + 2 NAD+ <=> UDP-glucuronate + 2 NADH + 2 H+ (R00286, EC 1.1.1.22). Catalysed by UDPglucose 6-dehydrogenase: CXIVA_25190.
  N-Acetyl-alpha-D-glucosamine 1-phosphate => UDP-N-acetyl-alpha-D-glucosamine. UTP + N-Acetyl-alpha-D-glucosamine 1-phosphate <=> Diphosphate + UDP-N-acetyl-alpha-D-glucosamine (R00416, EC 2.7.7.23). Catalysed by bifunctional UDP-N-acetylglucosamine pyrophosphorylase / glucosamine-1-phosphate N-acetyltransferase: WbbJ (CXIVA_24110).

Other genes on the map
  CXIVA_01080: hypothetical protein [K01784; EC 5.1.3.2]
  Glf (CXIVA_01100): UDP-galactopyranose mutase [K01854; EC 5.4.99.9]

Compounds on the reference map, across all species
UDP-glucose; UDP-N-acetyl-alpha-D-glucosamine; UDP-alpha-D-galactose; D-Fructose 6-phosphate; GDP-mannose; D-Glucose 1-phosphate; CMP-N-acetylneuraminate; UDP-glucuronate; UDP-N-acetyl-D-galactosamine; N-Acetylneuraminate; D-Mannose 6-phosphate; GDP-L-fucose; CDP-glucose; UDP-D-galacturonate; D-Mannose 1-phosphate; N-Acetyl-D-mannosamine; dTDP-4-dehydro-beta-L-rhamnose; dTDP-glucose; UDP-N-acetyl-D-mannosamine; CDP-4-dehydro-6-deoxy-D-glucose; GDP-4-dehydro-6-deoxy-D-mannose; CDP-abequose; UDP-L-iduronate; GDP-6-deoxy-D-talose; GDP-6-deoxy-D-mannose; dTDP-6-deoxy-beta-L-talose; dTDP-L-rhamnose; CDP-3,6-dideoxy-D-glucose; CDP-3,6-dideoxy-D-mannose; UDP-alpha-D-galactofuranose; dTDP-4-amino-4,6-dideoxy-D-glucose; CDP-4-dehydro-3,6-dideoxy-D-glucose; dTDP-4-amino-4,6-dideoxy-D-galactose; N-Acetyl-alpha-D-glucosamine 1-phosphate; UDP-N-acetyl-2-amino-2-deoxy-D-glucuronate; UDP-2-acetamido-4-dehydro-2,6-dideoxyglucose; UDP-2-acetamido-4-amino-2,4,6-trideoxy-alpha-D-glucose; dTDP-4-acetamido-4,6-dideoxy-D-glucose; UDP-N-acetyl-D-mannosaminouronate; dTDP-D-fucose; dTDP-4-oxo-6-deoxy-D-glucose; dTDP-3-oxo-6-deoxy-D-glucose; dTDP-3-amino-3,6-dideoxy-D-glucose; UDP-N-acetyl-D-galactosaminuronic acid; CDP-4-dehydro-3,6-dideoxy-D-glucose epimer; CDP-ascarylose; UDP-2,3-diacetamido-2,3-dideoxy-alpha-D-glucuronate; UDP-2,3-diacetamido-2,3-dideoxy-alpha-D-mannuronate; UDP-2-acetamido-2,6-dideoxy-beta-L-arabino-hexos-4-ulose; dTDP-3-amino-3,6-dideoxy-alpha-D-galactopyranose; dTDP-3-dehydro-6-deoxy-alpha-D-galactopyranose; UDP-4-amino-4,6-dideoxy-N-acetyl-beta-L-altrosamine; UDP-2,4-bis(acetamido)-2,4,6-trideoxy-beta-L-altropyranose; 2,4-Bis(acetamido)-2,4,6-trideoxy-beta-L-altropyranose; Pseudaminic acid; CMP-pseudaminic acid; dTDP-3-acetamido-3,6-dideoxy-alpha-D-galactopyranose; UDP-2-acetamido-3-amino-2,3-dideoxy-alpha-D-glucuronate; UDP-2-acetamido-2-deoxy-alpha-D-ribo-hex-3-uluronate; dTDP-4-acetamido-4,6-dideoxy-alpha-D-galactose; GDP-4-dehydro-3,6-dideoxy-alpha-D-mannose; GDP-beta-L-colitose; GDP-4-amino-4,6-dideoxy-alpha-D-mannose; GDP-4-acetamido-4,6-dideoxy-alpha-D-mannose; dTDP-alpha-D-fucofuranose; UDP-2-acetamido-2,6-dideoxy-beta-L-talose; UDP-2-acetamido-2,6-dideoxy-beta-L-lyxo-4-hexulose; UDP-N-acetyl-beta-L-fucosamine; UDP-2-acetamido-2-deoxy-alpha-D-galacturonamide; UDP-2,3-dideoxy-2-acetamido-3-acetamidino-alpha-D-mannuronic acid; UDP-2-acetamido-4-(D-alanylamino)-2,4,6-trideoxy-alpha-D-glucopyranose; UDP-2-acetamido-4-(D-alanylamino)-2,4,6-trideoxy-alpha-D-mannopyranose; 2-Acetamido-4-(D-alanylamino)-2,4,6-trideoxy-D-mannopyranose; 5-N-Acetyl-7-N-(D-alanyl)-legionaminic acid; CMP-5-N-acetyl-7-N-(D-alanyl)-legionaminic acid; UDP-2,4-diacetamido-2,4,6-trideoxy-beta-L-idose; UDP-2,4-diacetamido-2,4,6-trideoxy-beta-L-gulose; 2,4-Diacetamido-2,4,6-trideoxy-beta-L-gulose; 5,7-Diacetamido-3,5,7,9-tetradeoxy-L-glycero-D-galacto-non-2-ulosonic acid; CMP-5,7-diacetamido-3,5,7,9-tetradeoxy-L-glycero-D-galacto-non-2-ulosonic acid; dTDP-3-acetamido-3,6-dideoxy-alpha-D-glucose; UDP-2-acetamido-2,6-dideoxy-beta-L-mannose; UDP-2-acetamido-2,6-dideoxy-beta-L-glucose; UDP-2-acetamido-2,6-dideoxy-alpha-D-galactose; UDP-2-acetamido-2,6-dideoxy-alpha-D-glucose; UDP-2,6-dideoxy-2-acetamidino-beta-L-galactose; UDP-4-amino-4,6-dideoxy-N-acetyl-beta-L-idosamine; GDP-N-formyl-alpha-D-perosamine; UDP-2-acetamido-4-amino-2,4,6-trideoxy-D-galactose; UDP-2-acetamido-2-deoxy-L-altruronic acid

Modules complete in this genome
  dTDP-L-Rha biosynthesis, Glc-1P => dTDP-L-Rha (M00793)

Related pathways
  Amino sugar and nucleotide sugar metabolism
